# Phenylalanine, tyrosine and tryptophan biosynthesis - Mycobacterium tuberculosis Erdman = ATCC 35801
KEGG pathway mtn00400
Organism: Mycobacterium tuberculosis Erdman = ATCC 35801 (Prokaryotes > Bacteria > Actinomycetota > Mycobacterium)
Derived from the reference map by orthology, which does not show that the pathway is active here.
Class: Metabolism > Amino acid metabolism

Shikimate pathway, phosphoenolpyruvate + erythrose-4P => chorismate (module M00022, partly present):
1) Phosphoenolpyruvate + D-Erythrose 4-phosphate => 2-Dehydro-3-deoxy-D-arabino-heptonate 7-phosphate. Phosphoenolpyruvate + D-Erythrose 4-phosphate + H2O <=> 2-Dehydro-3-deoxy-D-arabino-heptonate 7-phosphate + Orthophosphate (R01826, EC 2.5.1.54). Catalysed by 3-deoxy-7-phosphoheptulonate synthase: aroG (ERDMAN_2395).
2) 2-Dehydro-3-deoxy-D-arabino-heptonate 7-phosphate => 3-Dehydroquinate. 2-Dehydro-3-deoxy-D-arabino-heptonate 7-phosphate <=> 3-Dehydroquinate + Orthophosphate (R03083, EC 4.2.3.4). Catalysed by 3-dehydroquinate synthase: aroB (ERDMAN_2794).
3) 3-Dehydroquinate <=> 3-Dehydroshikimate. 3-Dehydroquinate <=> 3-Dehydroshikimate + H2O (R03084, EC 4.2.1.10). Catalysed by 3-dehydroquinate dehydratase II: aroD (ERDMAN_2793).
4) 3-Dehydroshikimate <=> Shikimate. Reaction R02413. No gene is listed for this step.
5) Shikimate => Shikimate 3-phosphate. ATP + Shikimate <=> ADP + Shikimate 3-phosphate (R02412, EC 2.7.1.71). Catalysed by shikimate kinase: aroK (ERDMAN_2795).
6) Shikimate 3-phosphate <=> 5-O-(1-Carboxyvinyl)-3-phosphoshikimate. Phosphoenolpyruvate + Shikimate 3-phosphate <=> Orthophosphate + 5-O-(1-Carboxyvinyl)-3-phosphoshikimate (R03460, EC 2.5.1.19). Catalysed by 3-phosphoshikimate 1-carboxyvinyltransferase: aroA (ERDMAN_3540).
7) 5-O-(1-Carboxyvinyl)-3-phosphoshikimate => Chorismate. 5-O-(1-Carboxyvinyl)-3-phosphoshikimate <=> Chorismate + Orthophosphate (R01714, EC 4.2.3.5). Catalysed by chorismate synthase: aroF (ERDMAN_2796).

Tryptophan biosynthesis, chorismate => tryptophan (module M00023, partly present):
1) Chorismate => Anthranilate. Chorismate + Ammonia <=> Anthranilate + Pyruvate + H2O (R00985, EC 4.1.3.27). Catalysed by anthranilate synthase component I: trpE (ERDMAN_1769). Alternatively: Chorismate + L-Glutamine <=> Anthranilate + Pyruvate + L-Glutamate (R00986, EC 4.1.3.27). Catalysed by anthranilate synthase component I: trpE.
2) Anthranilate <=> N-(5-Phospho-D-ribosyl)anthranilate. Reaction R01073. No gene is listed for this step.
3) N-(5-Phospho-D-ribosyl)anthranilate <=> 1-(2-Carboxyphenylamino)-1-deoxy-D-ribulose 5-phosphate (R03509, EC 5.3.1.24). Catalysed by phosphoribosyl isomerase A: hisA (ERDMAN_1763).
4) 1-(2-Carboxyphenylamino)-1-deoxy-D-ribulose 5-phosphate <=> Indoleglycerol phosphate. 1-(2-Carboxyphenylamino)-1-deoxy-D-ribulose 5-phosphate <=> Indoleglycerol phosphate + CO2 + H2O (R03508, EC 4.1.1.48). Catalysed by indole-3-glycerol phosphate synthase: trpC (ERDMAN_1771).
5) Indoleglycerol phosphate <=> L-Tryptophan. L-Serine + Indoleglycerol phosphate <=> L-Tryptophan + D-Glyceraldehyde 3-phosphate + H2O (R02722, EC 4.2.1.20). Catalysed by tryptophan synthase alpha chain: trpA (ERDMAN_1773); tryptophan synthase beta chain: trpB (ERDMAN_1772).

Phenylalanine biosynthesis, chorismate => phenylpyruvate => phenylalanine (module M00024, partly present):
1) Chorismate <=> Prephenate (R01715, EC 5.4.99.5). Catalysed by chorismate mutase: ERDMAN_2077, ERDMAN_1050.
2) Prephenate => Phenylpyruvate. Prephenate <=> Phenylpyruvate + H2O + CO2 (R01373, EC 4.2.1.51). Catalysed by prephenate dehydratase: pheA (ERDMAN_4205).
3) Phenylpyruvate <=> L-Phenylalanine. L-Phenylalanine + 2-Oxoglutarate <=> Phenylpyruvate + L-Glutamate (R00694, EC 2.6.1.9). Catalysed by histidinol-phosphate aminotransferase: hisC2 (ERDMAN_4137), hisC1 (ERDMAN_1760), cobC (ERDMAN_2452).

Tyrosine biosynthesis, chorismate => HPP => tyrosine (module M00025, partly present):
1) Chorismate <=> Prephenate. Reaction R01715 (ERDMAN_2077, ERDMAN_1050), as in step 1 of module M00024.
2) Prephenate <=> 3-(4-Hydroxyphenyl)pyruvate. Prephenate + NAD+ <=> 3-(4-Hydroxyphenyl)pyruvate + CO2 + NADH + H+ (R01728, EC 1.3.1.12). Catalysed by prephenate dehydrogenase: tyrA (ERDMAN_4115).
3) 3-(4-Hydroxyphenyl)pyruvate <=> L-Tyrosine. L-Tyrosine + 2-Oxoglutarate <=> 3-(4-Hydroxyphenyl)pyruvate + L-Glutamate (R00734, EC 2.6.1.9). Catalysed by histidinol-phosphate aminotransferase: hisC2, hisC1, cobC.

Further reactions:
  L-Arogenate => L-Phenylalanine. L-Arogenate <=> L-Phenylalanine + H2O + CO2 (R00691, EC 4.2.1.51). Catalysed by prephenate dehydratase: pheA.
  Indoleglycerol phosphate <=> Indole. Indoleglycerol phosphate <=> Indole + D-Glyceraldehyde 3-phosphate (R02340, EC 4.2.1.20). Catalysed by tryptophan synthase alpha chain: trpA; tryptophan synthase beta chain: trpB.
  Indole => L-Tryptophan. L-Serine + Indole <=> L-Tryptophan + H2O (R00674, EC 4.2.1.20). Catalysed by tryptophan synthase alpha chain: trpA; tryptophan synthase beta chain: trpB.
